One subsystem of KBase model GCF_000196615.1, a genome-scale metabolic model of Erwinia billingiae Eb661: 10 reactions and 3 genes.
The model file names no subsystems; reactions are grouped by the subsystem or pathway that their identifiers have in BiGG, VMH, KEGG or MetaCyc, so a group may be only a fragment of its pathway.

- ATP + heptosyl-heptosyl-kdo2-lipidA -> ADP + 4 H+ + phospho-heptosyl-heptosyl-kdo2-lipidA in the cytosol. LPS heptose kinase I (LPS core synthesis), no gene assigned.
- ADP-L-glycero-D-manno-heptose + phospho-heptosyl-heptosyl-kdo2-lipidA <-> ADP + heptosyl-phospho-heptosyl-heptosyl-kdo2-lipidA in the cytosol. heptosyltransferase III (LPS core synthesis), encoded by rfaQ.
- ATP + heptosyl-phospho-heptosyl-heptosyl-kdo2-lipidA -> ADP + H+ + phospho-heptosyl-phospho-heptosyl-heptosyl-kdo2-lipidA in the cytosol. LPS heptose kinase II (LPS core synthesis), no gene assigned.
- CMP-KDO + phospho-heptosyl-phospho-heptosyl-heptosyl-kdo2-lipidA -> CMP + H+ + kdo-phospho-heptosyl-phospho-heptosyl-heptosyl-kdo2-lipidA in the cytosol. 3-deoxy-D-manno-octulosonic acid transferase III (LPS core biosynthesis), no gene assigned.
- 4 H+ + dTDP-rhamnose + kdo-phospho-heptosyl-phospho-heptosyl-heptosyl-kdo2-lipidA -> dTDP + inner core oligosaccharide lipid A in the cytosol. rhamnosyltransferase I (LPS core biosynthesis), no gene assigned.
- UDP-glucose + inner core oligosaccharide lipid A <-> UDP + 4 H+ + glucosyl-inner core oligosaccharide lipid A in the cytosol. glucosyltransferase I (LPS core synthesis), encoded by EBC_RS01705.
- UDP-glucose + glucosyl-inner core oligosaccharide lipid A -> UDP + galactosyl-glucosyl-inner core oligosaccharide lipid A in the cytosol. galactosyltransferase I (LPS core synthesis), no gene assigned.
- UDP-glucose + galactosyl-glucosyl-inner core oligosaccharide lipid A <-> UDP + glucosyl-galactosyl-glucosyl-inner core oligosaccharide lipid A in the cytosol. glucosyltransferase II (LPS core synthesis), encoded by EBC_RS05515.
- UDP-glucose + glucosyl-galactosyl-glucosyl-inner core oligosaccharide lipid A -> UDP + glucosyl-glucosyl-galactosyl-glucosyl-inner core oligosaccharide lipid A in the cytosol. glucosyltransferase III (LPS core synthesis), no gene assigned.
- ADP-L-glycero-D-manno-heptose + glucosyl-glucosyl-galactosyl-glucosyl-inner core oligosaccharide lipid A -> ADP + core oligosaccharide lipid A in the cytosol. heptosyltransferase IV (LPS core synthesis), no gene assigned.

Subsystem: Lipopolysaccharide Biosynthesis / Recycling